# Cardiolipin Biosynthesis CL(15:0/15:1(9Z)/16:1(9Z)/24:0) (PW011681)

Organism: Saccharomyces cerevisiae S288C
Source: YMDB

## Reactions of these enzymes among the pathway's metabolites
1. PA(15:0/15:1(9Z)) + Hydrogen Ion + Cytidine triphosphate => Pyrophosphate + CDP-DG(15:0/15:1(9Z)); enzyme: Phosphatidate cytidylyltransferase (CDS1), Phosphatidate cytidylyltransferase, mitochondrial (TAM41)
2. CDP-DG(15:0/15:1(9Z)) + Glycerol 3-phosphate => PGP(15:0/15:1(9Z)) + Hydrogen Ion + Cytidine monophosphate; enzyme: CDP-diacylglycerol--glycerol-3-phosphate 3-phosphatidyltransferase (PGS1)
3. PGP(15:0/15:1(9Z)) + Water => Phosphate + PG(15:0/15:1(9Z)); enzyme: Phosphatidylglycerophosphatase GEP4, mitochondrial (GEP4)
4. PG(15:0/15:1(9Z)) + CDP-DG(16:1(9Z)/24:0) => Cytidine monophosphate + Hydrogen Ion + CL(15:0/15:1(9Z)/16:1(9Z)/24:0); enzyme: Cardiolipin synthase (CRD1)
5. CL(15:0/15:1(9Z)/16:1(9Z)/24:0) => 1-MLCL(0:0/15:0/15:1(9Z)/16:1(9Z)); enzyme: Cld1p (N1P9W4)
6. 2-MLCL(15:0/15:1(9Z)/16:1(9Z)/0:0) => CL(15:0/15:1(9Z)/16:1(9Z)/24:0); enzyme: Taz1p (N1NWI7)

## Proteins
Probable 1-acyl-sn-glycerol-3-phosphate acyltransferase (SLC1, YDL052C, P33333); Glycerol-3-phosphate O-acyltransferase 1 (GPT1, YBL011W, P32784); Glycerol-3-phosphate O-acyltransferase 2 (GPT2, YKR067W, P36148); Lysophospholipid acyltransferase (ALE1, YOR175C, Q08548); CDP-diacylglycerol--glycerol-3-phosphate 3-phosphatidyltransferase (PGS1, YCL004W, P25578); Phosphatidate cytidylyltransferase (CDS1, YBR029C, P38221); Cardiolipin synthase (CRD1, YDL142C, Q07560); Lipase 5 (TGL5, YOR081C, Q12043); Lipase 4 (TGL4, YKR089C, P36165); Phosphatidylglycerophosphatase GEP4, mitochondrial (GEP4, YHR100C, P38812); Taz1p (N1NWI7); Cld1p (N1P9W4); Mitochondrial distribution and morphology protein 35 (MDM35, YKL053C-A, O60200); Mitochondrial distribution and morphology protein 10 (MDM10, YAL010C, P18409); Maintenance of mitochondrial morphology protein 1 (MMM1, YLL006W, P41800); Mitochondrial distribution and morphology protein 34 (MDM34, YGL219C, P53083); Phosphatidate cytidylyltransferase, mitochondrial (TAM41, YGR046W, P53230); Protein UPS1, mitochondrial (UPS1, YLR193C, Q05776); Lysophosphatidic acid:oleoyl-CoA acyltransferase 1 (LOA1, YPR139C, Q06508); Mitochondrial distribution and morphology protein 12 (MDM12, YOL009C, Q92328)

## Metabolites
Coenzyme A; Glycerol 3-phosphate; Pyrophosphate; LPA(16:0/0:0); Cytidine triphosphate; Palmityl-CoA; Dihydroxyacetone phosphate; Cytidine monophosphate; NADPH; NADP; hexadec-2-enoyl-CoA; palmitoyl-CoA; hydron; water; phosphate; PA(16:0/16:1(9Z)); CL(15:0/15:1(9Z)/16:1(9Z)/24:0); 1-MLCL(0:0/15:0/15:1(9Z)/16:1(9Z)); 2-MLCL(15:0/15:1(9Z)/16:1(9Z)/0:0); CDP-DG(15:0/15:1(9Z)); CDP-DG(16:1(9Z)/24:0); PA(15:0/15:1(9Z)); PGP(15:0/15:1(9Z)); PG(15:0/15:1(9Z)); Glycerone phosphate